UTI89 (PaulineGHG/aucomana): L-histidine biosynthesis
Organism: an organism or community that the file does not name
10 reactions and 8 genes.

1. ATP phosphoribosyltransferase (ATPPHOSPHORIBOSYLTRANS-RXN)
   1-(5-phospho-β-D-ribosyl)-ATP + diphosphate ⇌ ATP + 5-phospho-α-D-ribose 1-diphosphate  (cytosol)
   Genes: UTI89_C2292

2. histidinol-phosphate aminotransferase (HISTAMINOTRANS-RXN)
   L-histidinol phosphate + 2-oxoglutarate ⇌ 3-(imidazol-4-yl)-2-oxopropyl phosphate + L-glutamate  (cytosol)
   Genes: UTI89_C2294

3. histidine biosynthesis bifunctional protein hisB (HISTIDPHOS-RXN)
   L-histidinol phosphate + H2O → histidinol + phosphate  (cytosol)
   Genes: UTI89_C2295

4. histidinol dehydrogenase (HISTOLDEHYD-RXN)
   histidinol + NAD+ ⇌ H+ + histidinal + NADH  (cytosol)
   Genes: UTI89_C2293

5. histidinol dehydrogenase (HISTALDEHYD-RXN)
   NAD+ + histidinal + H2O → 2 H+ + L-histidine + NADH  (cytosol)
   Genes: UTI89_C2293

6. Phosphoribosyl-ATP pyrophosphohydrolase (HISTPRATPHYD-RXN)
   1-(5-phospho-β-D-ribosyl)-ATP + H2O → 1-(5-phospho-β-D-ribosyl)-AMP + diphosphate + H+  (cytosol)
   Genes: UTI89_C2299

7. histidine biosynthesis bifunctional protein hisIE (HISTCYCLOHYD-RXN)
   1-(5-phospho-β-D-ribosyl)-AMP + H2O → 1-(5-phospho-β-D-ribosyl)-5-[(5-phosphoribosylamino)methylideneamino]imidazole-4-carboxamide  (cytosol)
   Genes: UTI89_C2299

8. 1-(5-phosphoribosyl)-5-[(5- phosphoribosylamino)methylideneamino] imidazole-4-carboxamide isomerase (PRIBFAICARPISOM-RXN)
   1-(5-phospho-β-D-ribosyl)-5-[(5-phosphoribosylamino)methylideneamino]imidazole-4-carboxamide → phosphoribulosylformimino-AICAR-phosphate  (cytosol)
   Genes: UTI89_C2297

9. imidazole glycerol phosphate synthase holoenzyme (GLUTAMIDOTRANS-RXN)
   phosphoribulosylformimino-AICAR-phosphate + L-glutamine → H+ + L-glutamate + D-erythro-1-(imidazol-4-yl)-glycerol 3-phosphate + 5-amino-1-(5-phospho-D-ribosyl)imidazole-4-carboxamide  (cytosol)
   Genes: (UTI89_C2298) or (UTI89_C2296)

10. D-erythro-1-(Imidazol-4-yl)glycerol 3-phosphate hydro-lyase (IMIDPHOSDEHYD-RXN)
   D-erythro-1-(imidazol-4-yl)-glycerol 3-phosphate → H2O + 3-(imidazol-4-yl)-2-oxopropyl phosphate  (cytosol)
   Genes: UTI89_C2295